A KEGG organism pathway
Organism: Pseudomonas versuta (Prokaryotes > Bacteria > other Gammaproteobacteria > Pseudomonas) (part 1 of 9)
The steps and any description are KEGG's general ones. This genome's genes are matched to them by orthology.

Reaction sequence 1:
(1) Acetyl-[acyl-carrier protein] + Malonyl-[acyl-carrier protein] <=> Acetoacetyl-[acp]. Acetyl-[acyl-carrier protein] + Malonyl-[acyl-carrier protein] <=> Acetoacetyl-[acp] + CO2 + Acyl-carrier protein (R04355, EC 2.3.1.179, 2.3.1.41). Catalysed by 3-oxoacyl-[acyl-carrier-protein] synthase I: AOC04_13245, AOC04_18520; 3-oxoacyl-[acyl-carrier-protein] synthase II: AOC04_03145, AOC04_18535.
(2) Acetoacetyl-[acp] <=> (3R)-3-Hydroxybutanoyl-[acyl-carrier protein]. (3R)-3-Hydroxybutanoyl-[acyl-carrier protein] + NADP+ <=> Acetoacetyl-[acp] + NADPH + H+ (R04533, EC 1.1.1.100). Catalysed by 3-oxoacyl-[acyl-carrier protein] reductase: fabG (AOC04_02295), fabG (AOC04_03135), AOC04_07580, AOC04_07725, AOC04_11295, AOC04_12475, fabG (AOC04_17485), fabG (AOC04_18530), AOC04_20365.
(3) (3R)-3-Hydroxybutanoyl-[acyl-carrier protein] <=> But-2-enoyl-[acyl-carrier protein]. (3R)-3-Hydroxybutanoyl-[acyl-carrier protein] <=> But-2-enoyl-[acyl-carrier protein] + H2O (R04428, EC 4.2.1.59). Catalysed by 3-hydroxyacyl-[acyl-carrier protein] dehydratase / trans-2-decenoyl-[acyl-carrier protein] isomerase: AOC04_13240; 3-hydroxyacyl-[acyl-carrier-protein] dehydratase: AOC04_15100.
(4) But-2-enoyl-[acyl-carrier protein] <=> Butyryl-[acp]. Butyryl-[acp] + NAD+ <=> But-2-enoyl-[acyl-carrier protein] + NADH + H+ (R04429, EC 1.3.1.9). Catalysed by enoyl-[acyl-carrier protein] reductase I: AOC04_13685. Alternatively: Butyryl-[acp] + NADP+ <=> But-2-enoyl-[acyl-carrier protein] + NADPH + H+ (R04430, EC 1.3.1.10). Catalysed by enoyl-[acyl-carrier protein] reductase I: AOC04_13685.
(5) Butyryl-[acp] + Malonyl-[acyl-carrier protein] <=> 3-Oxohexanoyl-[acp]. Butyryl-[acp] + Malonyl-[acyl-carrier protein] <=> 3-Oxohexanoyl-[acp] + CO2 + Acyl-carrier protein (R04952, EC 2.3.1.179, 2.3.1.41). Catalysed by 3-oxoacyl-[acyl-carrier-protein] synthase I: AOC04_13245, AOC04_18520; 3-oxoacyl-[acyl-carrier-protein] synthase II: AOC04_03145, AOC04_18535.
(6) 3-Oxohexanoyl-[acp] <=> (3R)-3-Hydroxyhexanoyl-[acyl-carrier protein]. (3R)-3-Hydroxyhexanoyl-[acyl-carrier protein] + NADP+ <=> 3-Oxohexanoyl-[acp] + NADPH + H+ (R04953, EC 1.1.1.100). Catalysed by 3-oxoacyl-[acyl-carrier protein] reductase: fabG, AOC04_07580, AOC04_07725, AOC04_11295, AOC04_12475, AOC04_20365.
(7) (3R)-3-Hydroxyhexanoyl-[acyl-carrier protein] <=> trans-Hex-2-enoyl-[acp]. (3R)-3-Hydroxyhexanoyl-[acyl-carrier protein] <=> trans-Hex-2-enoyl-[acp] + H2O (R04954, EC 4.2.1.59). Catalysed by 3-hydroxyacyl-[acyl-carrier protein] dehydratase / trans-2-decenoyl-[acyl-carrier protein] isomerase: AOC04_13240; 3-hydroxyacyl-[acyl-carrier-protein] dehydratase: AOC04_15100.
(8) trans-Hex-2-enoyl-[acp] <=> Hexanoyl-[acp]. Hexanoyl-[acp] + NAD+ <=> trans-Hex-2-enoyl-[acp] + NADH + H+ (R04955, EC 1.3.1.9). Catalysed by enoyl-[acyl-carrier protein] reductase I: AOC04_13685. Alternatively: Hexanoyl-[acp] + NADP+ <=> trans-Hex-2-enoyl-[acp] + NADPH + H+ (R04956, EC 1.3.1.10). Catalysed by enoyl-[acyl-carrier protein] reductase I: AOC04_13685.
(9) Hexanoyl-[acp] + Malonyl-[acyl-carrier protein] <=> 3-Oxooctanoyl-[acp]. Hexanoyl-[acp] + Malonyl-[acyl-carrier protein] <=> 3-Oxooctanoyl-[acp] + CO2 + Acyl-carrier protein (R04957, EC 2.3.1.179, 2.3.1.41). Catalysed by 3-oxoacyl-[acyl-carrier-protein] synthase I: AOC04_13245, AOC04_18520; 3-oxoacyl-[acyl-carrier-protein] synthase II: AOC04_03145, AOC04_18535.
(10) 3-Oxooctanoyl-[acp] <=> (3R)-3-Hydroxyoctanoyl-[acyl-carrier protein]. (3R)-3-Hydroxyoctanoyl-[acyl-carrier protein] + NADP+ <=> 3-Oxooctanoyl-[acp] + NADPH + H+ (R04536, EC 1.1.1.100). Catalysed by 3-oxoacyl-[acyl-carrier protein] reductase: fabG, AOC04_07580, AOC04_07725, AOC04_11295, AOC04_12475, AOC04_20365.
(11) (3R)-3-Hydroxyoctanoyl-[acyl-carrier protein] <=> trans-Oct-2-enoyl-[acp]. (3R)-3-Hydroxyoctanoyl-[acyl-carrier protein] <=> trans-Oct-2-enoyl-[acp] + H2O (R04537, EC 4.2.1.59). Catalysed by 3-hydroxyacyl-[acyl-carrier protein] dehydratase / trans-2-decenoyl-[acyl-carrier protein] isomerase: AOC04_13240; 3-hydroxyacyl-[acyl-carrier-protein] dehydratase: AOC04_15100.
(12) trans-Oct-2-enoyl-[acp] <=> Octanoyl-[acp]. Octanoyl-[acp] + NAD+ <=> trans-Oct-2-enoyl-[acp] + NADH + H+ (R04958, EC 1.3.1.9). Catalysed by enoyl-[acyl-carrier protein] reductase I: AOC04_13685. Alternatively: Octanoyl-[acp] + NADP+ <=> trans-Oct-2-enoyl-[acp] + NADPH + H+ (R04959, EC 1.3.1.10). Catalysed by enoyl-[acyl-carrier protein] reductase I: AOC04_13685.
(13) Octanoyl-[acp] + Malonyl-[acyl-carrier protein] <=> 3-Oxodecanoyl-[acp]. Octanoyl-[acp] + Malonyl-[acyl-carrier protein] <=> 3-Oxodecanoyl-[acp] + CO2 + Acyl-carrier protein (R04960, EC 2.3.1.179, 2.3.1.41). Catalysed by 3-oxoacyl-[acyl-carrier-protein] synthase I: AOC04_13245, AOC04_18520; 3-oxoacyl-[acyl-carrier-protein] synthase II: AOC04_03145, AOC04_18535.
(14) 3-Oxodecanoyl-[acp] <=> (3R)-3-Hydroxydecanoyl-[acyl-carrier protein]. (3R)-3-Hydroxydecanoyl-[acyl-carrier protein] + NADP+ <=> 3-Oxodecanoyl-[acp] + NADPH (R04534, EC 1.1.1.100). Catalysed by 3-oxoacyl-[acyl-carrier protein] reductase: fabG, AOC04_07580, AOC04_07725, AOC04_11295, AOC04_12475, AOC04_20365.
(15) (3R)-3-Hydroxydecanoyl-[acyl-carrier protein] <=> trans-Dec-2-enoyl-[acp]. (3R)-3-Hydroxydecanoyl-[acyl-carrier protein] <=> trans-Dec-2-enoyl-[acp] + H2O (R04535, EC 4.2.1.59). Catalysed by 3-hydroxyacyl-[acyl-carrier protein] dehydratase / trans-2-decenoyl-[acyl-carrier protein] isomerase: AOC04_13240; 3-hydroxyacyl-[acyl-carrier-protein] dehydratase: AOC04_15100.
(16) trans-Dec-2-enoyl-[acp] <=> Decanoyl-[acp]. Decanoyl-[acp] + NAD+ <=> trans-Dec-2-enoyl-[acp] + NADH + H+ (R04961, EC 1.3.1.9). Catalysed by enoyl-[acyl-carrier protein] reductase I: AOC04_13685. Alternatively: Decanoyl-[acp] + NADP+ <=> trans-Dec-2-enoyl-[acp] + NADPH + H+ (R04962, EC 1.3.1.10). Catalysed by enoyl-[acyl-carrier protein] reductase I: AOC04_13685.
(17) Decanoyl-[acp] + Malonyl-[acyl-carrier protein] <=> 3-Oxododecanoyl-[acp]. Decanoyl-[acp] + Malonyl-[acyl-carrier protein] <=> 3-Oxododecanoyl-[acp] + CO2 + Acyl-carrier protein (R04963, EC 2.3.1.179, 2.3.1.41). Catalysed by 3-oxoacyl-[acyl-carrier-protein] synthase I: AOC04_13245, AOC04_18520; 3-oxoacyl-[acyl-carrier-protein] synthase II: AOC04_03145, AOC04_18535.
(18) 3-Oxododecanoyl-[acp] <=> (3R)-3-Hydroxydodecanoyl-[acyl-carrier protein]. (3R)-3-Hydroxydodecanoyl-[acyl-carrier protein] + NADP+ <=> 3-Oxododecanoyl-[acp] + NADPH + H+ (R04964, EC 1.1.1.100). Catalysed by 3-oxoacyl-[acyl-carrier protein] reductase: fabG, AOC04_07580, AOC04_07725, AOC04_11295, AOC04_12475, AOC04_20365.
(19) (3R)-3-Hydroxydodecanoyl-[acyl-carrier protein] <=> trans-Dodec-2-enoyl-[acp]. (3R)-3-Hydroxydodecanoyl-[acyl-carrier protein] <=> trans-Dodec-2-enoyl-[acp] + H2O (R04965, EC 4.2.1.59). Catalysed by 3-hydroxyacyl-[acyl-carrier protein] dehydratase / trans-2-decenoyl-[acyl-carrier protein] isomerase: AOC04_13240; 3-hydroxyacyl-[acyl-carrier-protein] dehydratase: AOC04_15100.
(20) trans-Dodec-2-enoyl-[acp] <=> Dodecanoyl-[acyl-carrier protein]. Dodecanoyl-[acyl-carrier protein] + NAD+ <=> trans-Dodec-2-enoyl-[acp] + NADH + H+ (R04724, EC 1.3.1.9). Catalysed by enoyl-[acyl-carrier protein] reductase I: AOC04_13685. Alternatively: Dodecanoyl-[acyl-carrier protein] + NADP+ <=> trans-Dodec-2-enoyl-[acp] + NADPH + H+ (R04725, EC 1.3.1.10). Catalysed by enoyl-[acyl-carrier protein] reductase I: AOC04_13685.
(21) Dodecanoyl-[acyl-carrier protein] + Malonyl-[acyl-carrier protein] <=> 3-Oxotetradecanoyl-[acp]. Dodecanoyl-[acyl-carrier protein] + Malonyl-[acyl-carrier protein] <=> 3-Oxotetradecanoyl-[acp] + CO2 + Acyl-carrier protein (R04726, EC 2.3.1.179, 2.3.1.41). Catalysed by 3-oxoacyl-[acyl-carrier-protein] synthase I: AOC04_13245, AOC04_18520; 3-oxoacyl-[acyl-carrier-protein] synthase II: AOC04_03145, AOC04_18535.
(22) 3-Oxotetradecanoyl-[acp] <=> (3R)-3-Hydroxytetradecanoyl-[acyl-carrier protein]. (3R)-3-Hydroxytetradecanoyl-[acyl-carrier protein] + NADP+ <=> 3-Oxotetradecanoyl-[acp] + NADPH + H+ (R04566, EC 1.1.1.100). Catalysed by 3-oxoacyl-[acyl-carrier protein] reductase: fabG, AOC04_07580, AOC04_07725, AOC04_11295, AOC04_12475, AOC04_20365.
(23) (3R)-3-Hydroxytetradecanoyl-[acyl-carrier protein] <=> trans-Tetradec-2-enoyl-[acp]. (3R)-3-Hydroxytetradecanoyl-[acyl-carrier protein] <=> trans-Tetradec-2-enoyl-[acp] + H2O (R04568, EC 4.2.1.59). Catalysed by 3-hydroxyacyl-[acyl-carrier protein] dehydratase / trans-2-decenoyl-[acyl-carrier protein] isomerase: AOC04_13240; 3-hydroxyacyl-[acyl-carrier-protein] dehydratase: AOC04_15100.
(24) trans-Tetradec-2-enoyl-[acp] <=> Tetradecanoyl-[acp]. Tetradecanoyl-[acp] + NAD+ <=> trans-Tetradec-2-enoyl-[acp] + NADH + H+ (R04966, EC 1.3.1.9). Catalysed by enoyl-[acyl-carrier protein] reductase I: AOC04_13685. Alternatively: Tetradecanoyl-[acp] + NADP+ <=> trans-Tetradec-2-enoyl-[acp] + NADPH + H+ (R04967, EC 1.3.1.10). Catalysed by enoyl-[acyl-carrier protein] reductase I: AOC04_13685.
(25) Tetradecanoyl-[acp] + Malonyl-[acyl-carrier protein] <=> 3-Oxohexadecanoyl-[acp]. Tetradecanoyl-[acp] + Malonyl-[acyl-carrier protein] <=> 3-Oxohexadecanoyl-[acp] + CO2 + Acyl-carrier protein (R04968, EC 2.3.1.179, 2.3.1.41). Catalysed by 3-oxoacyl-[acyl-carrier-protein] synthase I: AOC04_13245, AOC04_18520; 3-oxoacyl-[acyl-carrier-protein] synthase II: AOC04_03145, AOC04_18535.
(26) 3-Oxohexadecanoyl-[acp] <=> (3R)-3-Hydroxypalmitoyl-[acyl-carrier protein]. (3R)-3-Hydroxypalmitoyl-[acyl-carrier protein] + NADP+ <=> 3-Oxohexadecanoyl-[acp] + NADPH + H+ (R04543, EC 1.1.1.100). Catalysed by 3-oxoacyl-[acyl-carrier protein] reductase: fabG, AOC04_07580, AOC04_07725, AOC04_11295, AOC04_12475, AOC04_20365.
(27) (3R)-3-Hydroxypalmitoyl-[acyl-carrier protein] <=> trans-Hexadec-2-enoyl-[acp]. (3R)-3-Hydroxypalmitoyl-[acyl-carrier protein] <=> trans-Hexadec-2-enoyl-[acp] + H2O (R04544, EC 4.2.1.59). Catalysed by 3-hydroxyacyl-[acyl-carrier protein] dehydratase / trans-2-decenoyl-[acyl-carrier protein] isomerase: AOC04_13240; 3-hydroxyacyl-[acyl-carrier-protein] dehydratase: AOC04_15100.
(28) trans-Hexadec-2-enoyl-[acp] <=> Hexadecanoyl-[acp]. Hexadecanoyl-[acp] + NAD+ <=> trans-Hexadec-2-enoyl-[acp] + NADH + H+ (R04969, EC 1.3.1.9). Catalysed by enoyl-[acyl-carrier protein] reductase I: AOC04_13685. Alternatively: Hexadecanoyl-[acp] + NADP+ <=> trans-Hexadec-2-enoyl-[acp] + NADPH + H+ (R04970, EC 1.3.1.10). Catalysed by enoyl-[acyl-carrier protein] reductase I: AOC04_13685.

Reaction sequence 2 (genes listed for only part of it):
(1) Palmitoyl-CoA <=> trans-Hexadec-2-enoyl-CoA. Palmitoyl-CoA + FAD <=> trans-Hexadec-2-enoyl-CoA + FADH2 (R01279, EC 1.3.8.7, 1.3.99.-). Catalysed by acyl-CoA dehydrogenase: AOC04_13505; acyl-CoA dehydrogenase: fadE (AOC04_03020).
(2) trans-Hexadec-2-enoyl-CoA <=> (S)-3-Hydroxyhexadecanoyl-CoA. (S)-3-Hydroxyhexadecanoyl-CoA <=> trans-Hexadec-2-enoyl-CoA + H2O (R04738, EC 4.2.1.17). Catalysed by enoyl-CoA hydratase: AOC04_06520, AOC04_07900; 3-hydroxyacyl-CoA dehydrogenase / enoyl-CoA hydratase / 3-hydroxybutyryl-CoA epimerase / enoyl-CoA isomerase: fadB (AOC04_03745).
(3) (S)-3-Hydroxyhexadecanoyl-CoA <=> 3-Oxopalmitoyl-CoA. (S)-3-Hydroxyhexadecanoyl-CoA + NAD+ <=> 3-Oxopalmitoyl-CoA + NADH + H+ (R04737, EC 1.1.1.35). Catalysed by 3-hydroxyacyl-CoA dehydrogenase / enoyl-CoA hydratase / 3-hydroxybutyryl-CoA epimerase / enoyl-CoA isomerase: fadB.
(4) 3-Oxopalmitoyl-CoA <=> Tetradecanoyl-CoA + Acetyl-CoA. Tetradecanoyl-CoA + Acetyl-CoA <=> CoA + 3-Oxopalmitoyl-CoA (R03991, EC 2.3.1.16). Catalysed by acetyl-CoA acyltransferase: AOC04_06375, AOC04_06395, fadA (AOC04_03750).
(5) Tetradecanoyl-CoA <=> trans-Tetradec-2-enoyl-CoA. Tetradecanoyl-CoA + FAD <=> trans-Tetradec-2-enoyl-CoA + FADH2 (R03990, EC 1.3.8.7, 1.3.99.-). Catalysed by acyl-CoA dehydrogenase: AOC04_13505; acyl-CoA dehydrogenase: fadE.
(6) trans-Tetradec-2-enoyl-CoA <=> (S)-3-Hydroxytetradecanoyl-CoA. (S)-3-Hydroxytetradecanoyl-CoA <=> trans-Tetradec-2-enoyl-CoA + H2O (R04740, EC 4.2.1.17). Catalysed by enoyl-CoA hydratase: AOC04_06520, AOC04_07900; 3-hydroxyacyl-CoA dehydrogenase / enoyl-CoA hydratase / 3-hydroxybutyryl-CoA epimerase / enoyl-CoA isomerase: fadB.
(7) (S)-3-Hydroxytetradecanoyl-CoA <=> 3-Oxotetradecanoyl-CoA. (S)-3-Hydroxytetradecanoyl-CoA + NAD+ <=> 3-Oxotetradecanoyl-CoA + NADH (R04739, EC 1.1.1.35). Catalysed by 3-hydroxyacyl-CoA dehydrogenase / enoyl-CoA hydratase / 3-hydroxybutyryl-CoA epimerase / enoyl-CoA isomerase: fadB.
(8) 3-Oxotetradecanoyl-CoA <=> Lauroyl-CoA + Acetyl-CoA. Lauroyl-CoA + Acetyl-CoA <=> CoA + 3-Oxotetradecanoyl-CoA (R03858, EC 2.3.1.16). Catalysed by acetyl-CoA acyltransferase: AOC04_06375, AOC04_06395, fadA.
(9) Lauroyl-CoA <=> 2-trans-Dodecenoyl-CoA. Lauroyl-CoA + FAD <=> 2-trans-Dodecenoyl-CoA + FADH2 (R03857, EC 1.3.8.7, 1.3.99.-). Catalysed by acyl-CoA dehydrogenase: AOC04_13505; acyl-CoA dehydrogenase: fadE.
(10) 2-trans-Dodecenoyl-CoA <=> (S)-3-Hydroxydodecanoyl-CoA. (S)-3-Hydroxydodecanoyl-CoA <=> 2-trans-Dodecenoyl-CoA + H2O (R04170, EC 4.2.1.17). Catalysed by enoyl-CoA hydratase: AOC04_06520, AOC04_07900; 3-hydroxyacyl-CoA dehydrogenase / enoyl-CoA hydratase / 3-hydroxybutyryl-CoA epimerase / enoyl-CoA isomerase: fadB.
(11) (S)-3-Hydroxydodecanoyl-CoA <=> 3-Oxododecanoyl-CoA. (S)-3-Hydroxydodecanoyl-CoA + NAD+ <=> 3-Oxododecanoyl-CoA + NADH + H+ (R04741, EC 1.1.1.35). Catalysed by 3-hydroxyacyl-CoA dehydrogenase / enoyl-CoA hydratase / 3-hydroxybutyryl-CoA epimerase / enoyl-CoA isomerase: fadB.
(12) 3-Oxododecanoyl-CoA <=> Decanoyl-CoA + Acetyl-CoA. Decanoyl-CoA + Acetyl-CoA <=> CoA + 3-Oxododecanoyl-CoA (R04742, EC 2.3.1.16). Catalysed by acetyl-CoA acyltransferase: AOC04_06375, AOC04_06395, fadA.
(13) Decanoyl-CoA <=> trans-Dec-2-enoyl-CoA. Decanoyl-CoA + FAD <=> trans-Dec-2-enoyl-CoA + FADH2 (R04754, EC 1.3.8.7, 1.3.99.-). Catalysed by acyl-CoA dehydrogenase: AOC04_13505; acyl-CoA dehydrogenase: fadE.
(14) trans-Dec-2-enoyl-CoA <=> (S)-Hydroxydecanoyl-CoA. (S)-Hydroxydecanoyl-CoA <=> trans-Dec-2-enoyl-CoA + H2O (R04744, EC 4.2.1.17). Catalysed by enoyl-CoA hydratase: AOC04_06520, AOC04_07900; 3-hydroxyacyl-CoA dehydrogenase / enoyl-CoA hydratase / 3-hydroxybutyryl-CoA epimerase / enoyl-CoA isomerase: fadB.
(15) (S)-Hydroxydecanoyl-CoA <=> 3-Oxodecanoyl-CoA. Reaction R04743. No gene is listed for this step.
(16) 3-Oxodecanoyl-CoA <=> Octanoyl-CoA + Acetyl-CoA. Octanoyl-CoA + Acetyl-CoA <=> CoA + 3-Oxodecanoyl-CoA (R03778, EC 2.3.1.16). Catalysed by acetyl-CoA acyltransferase: AOC04_06375, AOC04_06395, fadA.
(17) Octanoyl-CoA <=> trans-Oct-2-enoyl-CoA. Octanoyl-CoA + FAD <=> trans-Oct-2-enoyl-CoA + FADH2 (R03777, EC 1.3.8.7, 1.3.99.-). Catalysed by acyl-CoA dehydrogenase: AOC04_13505; acyl-CoA dehydrogenase: fadE.
(18) trans-Oct-2-enoyl-CoA <=> (S)-3-Hydroxyoctanoyl-CoA. (S)-3-Hydroxyoctanoyl-CoA <=> trans-Oct-2-enoyl-CoA + H2O (R04746, EC 4.2.1.17). Catalysed by enoyl-CoA hydratase: AOC04_06520, AOC04_07900; 3-hydroxyacyl-CoA dehydrogenase / enoyl-CoA hydratase / 3-hydroxybutyryl-CoA epimerase / enoyl-CoA isomerase: fadB.
(19) (S)-3-Hydroxyoctanoyl-CoA <=> 3-Oxooctanoyl-CoA. (S)-3-Hydroxyoctanoyl-CoA + NAD+ <=> 3-Oxooctanoyl-CoA + NADH + H+ (R04745, EC 1.1.1.35). Catalysed by 3-hydroxyacyl-CoA dehydrogenase / enoyl-CoA hydratase / 3-hydroxybutyryl-CoA epimerase / enoyl-CoA isomerase: fadB.
(20) 3-Oxooctanoyl-CoA <=> Hexanoyl-CoA + Acetyl-CoA. Hexanoyl-CoA + Acetyl-CoA <=> CoA + 3-Oxooctanoyl-CoA (R04747, EC 2.3.1.16). Catalysed by acetyl-CoA acyltransferase: AOC04_06375, AOC04_06395, fadA.
(21) Hexanoyl-CoA <=> trans-Hex-2-enoyl-CoA. Hexanoyl-CoA + FAD <=> trans-Hex-2-enoyl-CoA + FADH2 (R04751, EC 1.3.8.1, 1.3.8.7, 1.3.99.-). Catalysed by butyryl-CoA dehydrogenase: AOC04_06515; acyl-CoA dehydrogenase: AOC04_13505; acyl-CoA dehydrogenase: fadE.
(22) trans-Hex-2-enoyl-CoA <=> (S)-Hydroxyhexanoyl-CoA. (S)-Hydroxyhexanoyl-CoA <=> trans-Hex-2-enoyl-CoA + H2O (R04749, EC 4.2.1.17). Catalysed by enoyl-CoA hydratase: AOC04_06520, AOC04_07900; 3-hydroxyacyl-CoA dehydrogenase / enoyl-CoA hydratase / 3-hydroxybutyryl-CoA epimerase / enoyl-CoA isomerase: fadB.
(23) (S)-Hydroxyhexanoyl-CoA <=> 3-Oxohexanoyl-CoA. (S)-Hydroxyhexanoyl-CoA + NAD+ <=> 3-Oxohexanoyl-CoA + NADH + H+ (R04748, EC 1.1.1.35). Catalysed by 3-hydroxyacyl-CoA dehydrogenase / enoyl-CoA hydratase / 3-hydroxybutyryl-CoA epimerase / enoyl-CoA isomerase: fadB.
(24) 3-Oxohexanoyl-CoA <=> Butanoyl-CoA + Acetyl-CoA. Acetyl-CoA + Butanoyl-CoA <=> CoA + 3-Oxohexanoyl-CoA (R01177, EC 2.3.1.16, 2.3.1.9). Catalysed by acetyl-CoA C-acetyltransferase: AOC04_06375, AOC04_06395, AOC04_06510, AOC04_10100, AOC04_16730, AOC04_17480; acetyl-CoA acyltransferase: AOC04_06375, AOC04_06395, fadA.
(25) Butanoyl-CoA <=> Crotonoyl-CoA. Butanoyl-CoA + FAD <=> FADH2 + Crotonoyl-CoA (R01175, EC 1.3.8.1, 1.3.8.7, 1.3.99.-). Catalysed by butyryl-CoA dehydrogenase: AOC04_06515; acyl-CoA dehydrogenase: AOC04_13505; acyl-CoA dehydrogenase: fadE.
(26) Crotonoyl-CoA <=> (S)-3-Hydroxybutanoyl-CoA. (S)-3-Hydroxybutanoyl-CoA <=> Crotonoyl-CoA + H2O (R03026, EC 4.2.1.17). Catalysed by enoyl-CoA hydratase: AOC04_06520, AOC04_07900; 3-hydroxyacyl-CoA dehydrogenase / enoyl-CoA hydratase / 3-hydroxybutyryl-CoA epimerase / enoyl-CoA isomerase: fadB.
(27) (S)-3-Hydroxybutanoyl-CoA <=> Acetoacetyl-CoA. (S)-3-Hydroxybutanoyl-CoA + NAD+ <=> Acetoacetyl-CoA + NADH + H+ (R01975, EC 1.1.1.35). Catalysed by 3-hydroxyacyl-CoA dehydrogenase / enoyl-CoA hydratase / 3-hydroxybutyryl-CoA epimerase / enoyl-CoA isomerase: fadB.
(28) Acetoacetyl-CoA <=> Acetyl-CoA. 2 Acetyl-CoA <=> CoA + Acetoacetyl-CoA (R00238, EC 2.3.1.16, 2.3.1.9). Catalysed by acetyl-CoA C-acetyltransferase: AOC04_06375, AOC04_06395, AOC04_06510, AOC04_10100, AOC04_16730, AOC04_17480; acetyl-CoA acyltransferase: AOC04_06375, AOC04_06395, fadA.

Reaction sequence 3:
(1) Acetyl-CoA + Oxaloacetate <=> Citrate. Citrate + CoA <=> Acetyl-CoA + H2O + Oxaloacetate (R00351, EC 2.3.3.1, 2.3.3.5). Catalysed by citrate synthase: gltA (AOC04_04435); 2-methylcitrate synthase: AOC04_02845.
(2) Citrate <=> Isocitrate. Citrate <=> cis-Aconitate + H2O (R01325, EC 4.2.1.3). Catalysed by aconitate hydratase 2 / 2-methylisocitrate dehydratase: AOC04_13810; aconitate hydratase A / 2-methylisocitrate dehydratase: AOC04_05120. Then: Isocitrate <=> cis-Aconitate + H2O (R01900, EC 4.2.1.3). Catalysed by aconitate hydratase 2 / 2-methylisocitrate dehydratase: AOC04_13810; aconitate hydratase A / 2-methylisocitrate dehydratase: AOC04_05120. Alternatively: Citrate <=> Isocitrate (R01324, EC 4.2.1.3). Catalysed by aconitate hydratase 2 / 2-methylisocitrate dehydratase: AOC04_13810; aconitate hydratase A / 2-methylisocitrate dehydratase: AOC04_05120.
(3) Isocitrate <=> 2-Oxoglutarate. Isocitrate + NADP+ <=> Oxalosuccinate + NADPH + H+ (R01899, EC 1.1.1.42). Catalysed by isocitrate dehydrogenase: AOC04_04665. Then: Oxalosuccinate <=> 2-Oxoglutarate + CO2 (R00268, EC 1.1.1.42). Catalysed by isocitrate dehydrogenase: AOC04_04665. Alternatively: Isocitrate + NADP+ <=> 2-Oxoglutarate + CO2 + NADPH + H+ (R00267, EC 1.1.1.42). Catalysed by isocitrate dehydrogenase: AOC04_04665.
(4) 2-Oxoglutarate + Enzyme N6-(lipoyl)lysine => [Dihydrolipoyllysine-residue succinyltransferase] S-succinyldihydrolipoyllysine. 2-Oxoglutarate + Thiamin diphosphate <=> 3-Carboxy-1-hydroxypropyl-ThPP + CO2 (R00621, EC 1.2.4.2). Catalysed by 2-oxoglutarate dehydrogenase E1 component: AOC04_04460. Then: 3-Carboxy-1-hydroxypropyl-ThPP + Enzyme N6-(lipoyl)lysine <=> [Dihydrolipoyllysine-residue succinyltransferase] S-succinyldihydrolipoyllysine + Thiamin diphosphate (R03316, EC 1.2.4.2). Catalysed by 2-oxoglutarate dehydrogenase E1 component: AOC04_04460. Alternatively: 2-Oxoglutarate + Enzyme N6-(lipoyl)lysine <=> [Dihydrolipoyllysine-residue succinyltransferase] S-succinyldihydrolipoyllysine + CO2 (R01700, EC 1.2.4.2). Catalysed by 2-oxoglutarate dehydrogenase E1 component: AOC04_04460.
(5) [Dihydrolipoyllysine-residue succinyltransferase] S-succinyldihydrolipoyllysine => Succinyl-CoA + Enzyme N6-(dihydrolipoyl)lysine. Succinyl-CoA + Enzyme N6-(dihydrolipoyl)lysine <=> CoA + [Dihydrolipoyllysine-residue succinyltransferase] S-succinyldihydrolipoyllysine (R02570, EC 2.3.1.61). Catalysed by 2-oxoglutarate dehydrogenase E2 component (dihydrolipoamide succinyltransferase): AOC04_04465.
(6) Enzyme N6-(dihydrolipoyl)lysine <=> Enzyme N6-(lipoyl)lysine. Enzyme N6-(dihydrolipoyl)lysine + NAD+ <=> Enzyme N6-(lipoyl)lysine + NADH + H+ (R07618, EC 1.8.1.4). Catalysed by dihydrolipoyl dehydrogenase: AOC04_04470, AOC04_11820, AOC04_22970.
(7) Succinyl-CoA <=> Succinate. ATP + Succinate + CoA <=> ADP + Orthophosphate + Succinyl-CoA (R00405, EC 6.2.1.5). Catalysed by succinyl-CoA synthetase alpha subunit: AOC04_04480; succinyl-CoA synthetase beta subunit: sucC (AOC04_04475). Alternatively: Succinyl-CoA + Acetate <=> Acetyl-CoA + Succinate (R10343, EC 2.8.3.18). Catalysed by succinyl-CoA:acetate CoA-transferase: AOC04_19805.
(8) Succinate <=> Fumarate. Quinone + Succinate <=> Hydroquinone + Fumarate (R02164, EC 1.3.5.1). Catalysed by succinate dehydrogenase flavoprotein subunit: sdhA (AOC04_04450); succinate dehydrogenase iron-sulfur subunit: sdhB (AOC04_04455); succinate dehydrogenase cytochrome b subunit: AOC04_04440; succinate dehydrogenase membrane anchor subunit: AOC04_04445.
(9) Fumarate <=> (S)-Malate. (S)-Malate <=> Fumarate + H2O (R01082, EC 4.2.1.2). Catalysed by fumarate hydratase, class I: AOC04_14065; fumarate hydratase, class II: AOC04_04760, aspA (AOC04_16155).
(10) (S)-Malate <=> Oxaloacetate. (S)-Malate + Quinone <=> Oxaloacetate + Hydroquinone (R00361, EC 1.1.5.4). Catalysed by malate dehydrogenase (quinone): AOC04_00770, AOC04_10350.

Reaction sequence 4:
(1) 5-Phospho-alpha-D-ribose 1-diphosphate + L-Glutamine <=> 5-Phosphoribosylamine. 5-Phosphoribosylamine + Diphosphate + L-Glutamate <=> L-Glutamine + 5-Phospho-alpha-D-ribose 1-diphosphate + H2O (R01072, EC 2.4.2.14). Catalysed by amidophosphoribosyltransferase: AOC04_10020.
(2) 5-Phosphoribosylamine <=> 5'-Phosphoribosylglycinamide. ATP + 5-Phosphoribosylamine + Glycine <=> ADP + Orthophosphate + 5'-Phosphoribosylglycinamide (R04144, EC 6.3.4.13). Catalysed by phosphoribosylamine---glycine ligase: AOC04_17700.
(3) 5'-Phosphoribosylglycinamide <=> 5'-Phosphoribosyl-N-formylglycinamide. 10-Formyltetrahydrofolate + 5'-Phosphoribosylglycinamide <=> Tetrahydrofolate + 5'-Phosphoribosyl-N-formylglycinamide (R04325, EC 2.1.2.2). Catalysed by phosphoribosylglycinamide formyltransferase 1: AOC04_02615. Alternatively: Formate + ATP + 5'-Phosphoribosylglycinamide <=> ADP + Orthophosphate + 5'-Phosphoribosyl-N-formylglycinamide (R06974, EC 6.3.1.21). Catalysed by phosphoribosylglycinamide formyltransferase 2: purT (AOC04_15475).
(4) 5'-Phosphoribosyl-N-formylglycinamide <=> 2-(Formamido)-N1-(5'-phosphoribosyl)acetamidine. ATP + 5'-Phosphoribosyl-N-formylglycinamide + L-Glutamine + H2O <=> ADP + Orthophosphate + 2-(Formamido)-N1-(5'-phosphoribosyl)acetamidine + L-Glutamate (R04463, EC 6.3.5.3). Catalysed by phosphoribosylformylglycinamidine synthase: AOC04_15540.
(5) 2-(Formamido)-N1-(5'-phosphoribosyl)acetamidine <=> Aminoimidazole ribotide. ATP + 2-(Formamido)-N1-(5'-phosphoribosyl)acetamidine <=> ADP + Orthophosphate + Aminoimidazole ribotide (R04208, EC 6.3.3.1). Catalysed by phosphoribosylformylglycinamidine cyclo-ligase: AOC04_02620.
(6) Aminoimidazole ribotide <=> 5-Carboxyamino-1-(5-phospho-D-ribosyl)imidazole. ATP + Aminoimidazole ribotide + HCO3- <=> ADP + Orthophosphate + 5-Carboxyamino-1-(5-phospho-D-ribosyl)imidazole (R07404, EC 6.3.4.18). Catalysed by 5-(carboxyamino)imidazole ribonucleotide synthase: AOC04_19920.
(7) 5-Carboxyamino-1-(5-phospho-D-ribosyl)imidazole <=> 1-(5-Phospho-D-ribosyl)-5-amino-4-imidazolecarboxylate (R07405, EC 5.4.99.18). Catalysed by 5-(carboxyamino)imidazole ribonucleotide mutase: AOC04_19925.
(8) 1-(5-Phospho-D-ribosyl)-5-amino-4-imidazolecarboxylate <=> 1-(5'-Phosphoribosyl)-5-amino-4-(N-succinocarboxamide)-imidazole. ATP + 1-(5-Phospho-D-ribosyl)-5-amino-4-imidazolecarboxylate + L-Aspartate <=> ADP + Orthophosphate + 1-(5'-Phosphoribosyl)-5-amino-4-(N-succinocarboxamide)-imidazole (R04591, EC 6.3.2.6). Catalysed by phosphoribosylaminoimidazole-succinocarboxamide synthase: AOC04_03895.
(9) 1-(5'-Phosphoribosyl)-5-amino-4-(N-succinocarboxamide)-imidazole <=> 1-(5'-Phosphoribosyl)-5-amino-4-imidazolecarboxamide. 1-(5'-Phosphoribosyl)-5-amino-4-(N-succinocarboxamide)-imidazole <=> Fumarate + 1-(5'-Phosphoribosyl)-5-amino-4-imidazolecarboxamide (R04559, EC 4.3.2.2). Catalysed by adenylosuccinate lyase: AOC04_04645.
(10) 1-(5'-Phosphoribosyl)-5-amino-4-imidazolecarboxamide <=> 1-(5'-Phosphoribosyl)-5-formamido-4-imidazolecarboxamide. 10-Formyltetrahydrofolate + 1-(5'-Phosphoribosyl)-5-amino-4-imidazolecarboxamide <=> Tetrahydrofolate + 1-(5'-Phosphoribosyl)-5-formamido-4-imidazolecarboxamide (R04560, EC 2.1.2.3). Catalysed by phosphoribosylaminoimidazolecarboxamide formyltransferase / IMP cyclohydrolase: purH (AOC04_17695).
(11) 1-(5'-Phosphoribosyl)-5-formamido-4-imidazolecarboxamide <=> IMP. IMP + H2O <=> 1-(5'-Phosphoribosyl)-5-formamido-4-imidazolecarboxamide (R01127, EC 3.5.4.10). Catalysed by phosphoribosylaminoimidazolecarboxamide formyltransferase / IMP cyclohydrolase: purH.

Reaction sequence 5:
(1) beta-D-Glucose 6-phosphate <=> D-Glucono-1,5-lactone 6-phosphate. beta-D-Glucose 6-phosphate + NADP+ <=> D-Glucono-1,5-lactone 6-phosphate + NADPH + H+ (R02736, EC 1.1.1.363, 1.1.1.49). Catalysed by glucose-6-phosphate 1-dehydrogenase: AOC04_13365, AOC04_14690. Alternatively: beta-D-Glucose 6-phosphate + NAD+ <=> D-Glucono-1,5-lactone 6-phosphate + NADH + H+ (R10907, EC 1.1.1.363). Catalysed by glucose-6-phosphate 1-dehydrogenase: AOC04_13365, AOC04_14690.
(2) D-Glucono-1,5-lactone 6-phosphate <=> 6-Phospho-D-gluconate. D-Glucono-1,5-lactone 6-phosphate + H2O <=> 6-Phospho-D-gluconate (R02035, EC 3.1.1.31). Catalysed by 6-phosphogluconolactonase: AOC04_14685; 6-phosphogluconolactonase: AOC04_07090, AOC04_09690.
(3) 6-Phospho-D-gluconate <=> D-Ribulose 5-phosphate. 6-Phospho-D-gluconate + NADP+ <=> D-Ribulose 5-phosphate + CO2 + NADPH + H+ (R01528, EC 1.1.1.44). Catalysed by 6-phosphogluconate dehydrogenase: AOC04_13370. Alternatively: 6-Phospho-D-gluconate + NAD+ <=> D-Ribulose 5-phosphate + CO2 + NADH + H+ (R10221, EC 1.1.1.343). Catalysed by 6-phosphogluconate dehydrogenase: AOC04_13370.
(4) D-Ribulose 5-phosphate <=> D-Xylulose 5-phosphate (R01529, EC 5.1.3.1). Catalysed by ribulose-phosphate 3-epimerase: AOC04_22445.
(5) From the product of step 3: D-Ribulose 5-phosphate <=> D-Ribose 5-phosphate. D-Ribose 5-phosphate <=> D-Ribulose 5-phosphate (R01056, EC 5.3.1.6). Catalysed by ribose 5-phosphate isomerase A: AOC04_21330.
(6) D-Ribose 5-phosphate + D-Xylulose 5-phosphate <=> Sedoheptulose 7-phosphate + D-Glyceraldehyde 3-phosphate. Sedoheptulose 7-phosphate + D-Glyceraldehyde 3-phosphate <=> D-Ribose 5-phosphate + D-Xylulose 5-phosphate (R01641, EC 2.2.1.1). Catalysed by transketolase: AOC04_21840.
(7) Sedoheptulose 7-phosphate + D-Glyceraldehyde 3-phosphate <=> D-Erythrose 4-phosphate + D-Fructose 6-phosphate (R08575, EC 2.2.1.2). Catalysed by transaldolase: AOC04_05845.
(8) D-Erythrose 4-phosphate + D-Xylulose 5-phosphate <=> D-Fructose 6-phosphate + D-Glyceraldehyde 3-phosphate. D-Fructose 6-phosphate + D-Glyceraldehyde 3-phosphate <=> D-Erythrose 4-phosphate + D-Xylulose 5-phosphate (R01067, EC 2.2.1.1). Catalysed by transketolase: AOC04_21840.
(9) D-Fructose 6-phosphate <=> alpha-D-Glucose 6-phosphate. alpha-D-Glucose 6-phosphate <=> D-Fructose 6-phosphate (R13199, EC 5.3.1.9). Catalysed by glucose-6-phosphate isomerase: AOC04_16720; glucose-6-phosphate isomerase, archaeal: AOC04_06195.
(10) alpha-D-Glucose 6-phosphate <=> beta-D-Glucose 6-phosphate (R02739, EC 5.1.3.15, 5.3.1.9). Catalysed by glucose-6-phosphate 1-epimerase: AOC04_19905; glucose-6-phosphate isomerase: AOC04_16720; glucose-6-phosphate isomerase, archaeal: AOC04_06195.

Reaction sequence 6:
(1) Pyruvate <=> (S)-2-Acetolactate. (S)-2-Acetolactate + CO2 <=> 2 Pyruvate (R00226, EC 2.2.1.6). Catalysed by acetolactate synthase I/II/III large subunit: AOC04_02440, AOC04_16610; acetolactate synthase I/III small subunit: ilvH (AOC04_16605).
(2) (S)-2-Acetolactate <=> 3-Hydroxy-3-methyl-2-oxobutanoic acid (R05071, EC 1.1.1.86). Catalysed by ketol-acid reductoisomerase: AOC04_16600.
(3) 3-Hydroxy-3-methyl-2-oxobutanoic acid => (R)-2,3-Dihydroxy-3-methylbutanoate. (R)-2,3-Dihydroxy-3-methylbutanoate + NADP+ <=> 3-Hydroxy-3-methyl-2-oxobutanoic acid + NADPH + H+ (R04440, EC 1.1.1.86). Catalysed by ketol-acid reductoisomerase: AOC04_16600.
- Alternative to steps 2-3: (S)-2-Acetolactate => (R)-2,3-Dihydroxy-3-methylbutanoate. (R)-2,3-Dihydroxy-3-methylbutanoate + NADP+ <=> (S)-2-Acetolactate + NADPH + H+ (R04439, EC 1.1.1.86). Catalysed by ketol-acid reductoisomerase: AOC04_16600.
(4) (R)-2,3-Dihydroxy-3-methylbutanoate <=> 3-Methyl-2-oxobutanoic acid. (R)-2,3-Dihydroxy-3-methylbutanoate <=> 3-Methyl-2-oxobutanoic acid + H2O (R04441, EC 4.2.1.9). Catalysed by dihydroxy-acid dehydratase: AOC04_21440.
(5) 3-Methyl-2-oxobutanoic acid <=> L-Valine. L-Valine + 2-Oxoglutarate <=> 3-Methyl-2-oxobutanoic acid + L-Glutamate (R01214, EC 2.6.1.42). Catalysed by branched-chain amino acid aminotransferase: AOC04_18365.
(6) New starting compound: 2-Oxobutanoate <=> (S)-2-Aceto-2-hydroxybutanoate. Pyruvate + 2-Oxobutanoate <=> (S)-2-Aceto-2-hydroxybutanoate + CO2 (R08648, EC 2.2.1.6). Catalysed by acetolactate synthase I/II/III large subunit: AOC04_02440, AOC04_16610; acetolactate synthase I/III small subunit: ilvH.
(7) (S)-2-Aceto-2-hydroxybutanoate <=> (R)-3-Hydroxy-3-methyl-2-oxopentanoate (R05069, EC 1.1.1.86). Catalysed by ketol-acid reductoisomerase: AOC04_16600.
(8) (R)-3-Hydroxy-3-methyl-2-oxopentanoate => (R)-2,3-Dihydroxy-3-methylpentanoate. (R)-2,3-Dihydroxy-3-methylpentanoate + NADP+ <=> (R)-3-Hydroxy-3-methyl-2-oxopentanoate + NADPH + H+ (R05068, EC 1.1.1.86). Catalysed by ketol-acid reductoisomerase: AOC04_16600.
(9) (R)-2,3-Dihydroxy-3-methylpentanoate <=> (S)-3-Methyl-2-oxopentanoic acid. (R)-2,3-Dihydroxy-3-methylpentanoate <=> (S)-3-Methyl-2-oxopentanoic acid + H2O (R05070, EC 4.2.1.9). Catalysed by dihydroxy-acid dehydratase: AOC04_21440.

Name of this pathway: Metabolic pathways - Pseudomonas versuta
KEGG pathway ppsy01100
Class: Pathway map
